Path2Models BMID000000141884: Porphyrin and chlorophyll metabolism
Organism: Mycobacterium paratuberculosis (strain ATCC BAA-968 / K-10)
46 reactions and 31 genes.
The model assigns no subsystems; reactions are grouped by the KEGG pathway of their KEGG reaction, so a group may be only a fragment of its pathway. Arrows are two-way because the pipeline did not curate directions.

1. protoheme IX farnesyltransferase, EC 2.5.1.-
   H2O + heme b + Farnesyl diphosphate <=> diphosphate(3-) + ferroheme o  (intracellular)
   Genes: MAP1179

2. R07412
   ferroheme o <=> heme a  (intracellular)
   Genes: MAP1182c

3. L-glutamate:tRNA(Glu) ligase (AMP-forming), EC 6.1.1.17, 6.1.1.24
   ATP + L-glutamate + tRNA(Glu) <=> diphosphate(3-) + AMP + L-glutamyl-tRNA(Glu)  (intracellular)
   Genes: MAP3029c

4. L-glutamate-semialdehyde: NADP+ oxidoreductase(L-glutamyl-tRNA(Glu)-forming), EC 1.2.1.70
   H(+) + NADPH + L-glutamyl-tRNA(Glu) <=> (S)-4-amino-5-oxopentanoic acid zwitterion + NADP(+) + tRNA(Glu)  (intracellular)
   Genes: MAP4002

5. (S)-4-Amino-5-oxopentanoate 4,5-aminomutase, EC 5.4.3.8
   5-aminolevulinate <=> (S)-4-amino-5-oxopentanoic acid zwitterion  (intracellular)
   Genes: MAP4020

6. R05812, EC 1.3.1.54
   H(+) + cobalt-precorrin-6A + NADPH <=> NADP(+) + cobalt-dihydro-precorrin 6  (intracellular)
   Genes: MAP1815c

7. precorrin-6Y:NADP+ oxidoreductase, EC 1.3.1.54
   H(+) + H(+) + precorrin-6A + NADPH <=> NADP(+) + precorrin-6B  (intracellular)
   Genes: MAP1815c

8. S-Adenosyl-L-methionine:1-precorrin-6Y C5,15-methyltransferase (C-12-decarboxylating), EC 2.1.1.132
   2 H(+) + CO(2) + precorrin-8X(7-) + 2 S-adenosyl-L-homocysteine <=> 2 S-adenosyl-L-methionine + precorrin-6B  (intracellular)
   Genes: MAP1817c

9. coproporphyrinogen-III:S-adenosyl-L-methionine oxidoreductase(decarboxylating), EC 1.3.99.22
   2 CO(2) + 2 5'-deoxyadenosine + protoporphyrinogen(2-) + 2 L-methionine zwitterion <=> 2 S-adenosyl-L-methionine + coproporphyrinogen III(4-)  (intracellular)
   Genes: MAP2207c

10. S-adenosyl-L-methionine:uroporphyrin-III C-methyltransferase, EC 2.1.1.107
   H(+) + 2 S-adenosyl-L-homocysteine + dihydrosirohydrochlorin <=> 2 S-adenosyl-L-methionine + uroporphyrinogen III(8-)  (intracellular)
   Genes: MAP2916c or MAP4004

11. S-adenosyl-L-methionine:cobalt-factor-II C20-methyltransferase, EC 2.1.1.151
   H(+) + S-adenosyl-L-homocysteine + cobalt-factor III <=> S-adenosyl-L-methionine + cobalt-sirohydrochlorin  (intracellular)
   Genes: MAP1812

12. R05809, EC 2.1.1.131
   S-adenosyl-L-homocysteine + cobalt-precorrin 4 <=> S-adenosyl-L-methionine + cobalt-precorrin 3  (intracellular)
   Genes: MAP1812

13. cobalt-precorrin-4 methyltransferase, EC 2.1.1.133
   H(+) + S-adenosyl-L-homocysteine + cobalt-precorrin 5 <=> S-adenosyl-L-methionine + cobalt-precorrin 4  (intracellular)
   Genes: MAP1816c

14. S-adenosyl-L-methionine:precorrin-4 C20-methyltransferase, EC 2.1.1.130
   H(+) + precorrin-3A(7-) + S-adenosyl-L-homocysteine <=> S-adenosyl-L-methionine + dihydrosirohydrochlorin  (intracellular)
   Genes: MAP1812

15. S-adenosyl-L-methionine:precorrin-3B C17-methyltransferase, EC 2.1.1.131
   2 H(+) + precorrin-4(8-) + S-adenosyl-L-homocysteine <=> precorrin-3B(7-) + S-adenosyl-L-methionine  (intracellular)
   Genes: MAP1812

16. S-adenosyl-L-methionine:precorrin-4 C11 methyltransferase, EC 2.1.1.133
   H(+) + precorrin-5(8-) + S-adenosyl-L-homocysteine <=> precorrin-4(8-) + S-adenosyl-L-methionine  (intracellular)
   Genes: MAP1816c

17. R05219, EC 2.1.1.152
   2 H(+) + precorrin-6A + S-adenosyl-L-homocysteine + acetate <=> precorrin-5(8-) + S-adenosyl-L-methionine + H2O  (intracellular)
   Genes: MAP0888

18. precorrin-3A,NADH:oxygen oxidoreductase (20-hydroxylating), EC 1.14.13.83
   H(+) + NADH(2-) + precorrin-3A(7-) + dioxygen <=> precorrin-3B(7-) + H2O + NAD(+)  (intracellular)
   Genes: MAP1810

19. S-Adenosyl-L-methionine:uroporphyrin-III C-methyltransferase, EC 1.3.1.76, 2.1.1.107
   H(+) + NADH(2-) + sirohydrochlorin <=> NAD(+) + dihydrosirohydrochlorin  (intracellular)
   Genes: MAP2916c

20. Uroporphyrinogen-III carboxy-lyase, EC 4.1.1.37
   4 H(+) + uroporphyrinogen III(8-) <=> 4 CO(2) + coproporphyrinogen III(4-)  (intracellular)
   Genes: MAP2799c

21. Uroporphyrinogen I carboxy-lyase, EC 4.1.1.37
   4 H(+) + uroporphyrinogen I <=> 4 CO(2) + coproporphyrinogen I  (intracellular)
   Genes: MAP2799c

22. Coproporphyrinogen:oxygen oxidoreductase(decarboxylating), EC 1.3.3.3
   2 H(+) + dioxygen + coproporphyrinogen III(4-) <=> 2 CO(2) + 2 H2O + protoporphyrinogen(2-)  (intracellular)
   Genes: MAP2207c

23. protoporphyrinogen-IX:oxygen oxidoreductase, EC 1.3.3.4
   3 hydrogen peroxide + Protoporphyrin <=> protoporphyrinogen(2-) + 3 dioxygen  (intracellular)
   Genes: MAP2798c

24. protoporphyrinogen IX:menaquinone oxidoreductase, EC 1.3.5.3
   Protoporphyrin + 3 Menaquinol <=> protoporphyrinogen(2-) + 3 Menaquinone  (intracellular)
   Genes: MAP2798c

25. Hydroxymethylbilane hydro-lyase(cyclizing), EC 4.2.1.75
   H2O + uroporphyrinogen III(8-) <=> preuroporphyrinogen(8-)  (intracellular)
   Genes: MAP3706c or MAP4004

26. porphobilinogen:(4-[2-carboxyethyl]-3-[carboxymethyl]pyrrol-2-yl)methyltransferase (hydrolysing), EC 2.5.1.61, 4.2.1.24, 4.3.1.8
   H2O + 4 porphobilinogen(1-) <=> 4 NH4(+) + preuroporphyrinogen(8-)  (intracellular)
   Genes: MAP4003

27. R05222, EC 2.7.7.62
   H(+) + GTP + adenosylcobinamide phosphate(1-) <=> diphosphate(3-) + adenosylcobinamide-GDP  (intracellular)
   Genes: MAP1947

28. R05223, EC 2.7.8.26
   H(+) + GMP(3-) + adenosylcobalamin <=> adenosylcobinamide-GDP + alpha-ribazole  (intracellular)
   Genes: MAP1949

29. protoheme ferro-lyase (protoporphyrin-forming), EC 4.99.1.1
   2 H(+) + heme b <=> Fe(2+) + Protoporphyrin  (intracellular)
   Genes: MAP1211

30. S-Adenosyl-L-methionine:uroporphyrin-III C-methyltransferase, EC 4.99.1.4
   H(+) + 2 H(+) + siroheme <=> Fe(2+) + sirohydrochlorin  (intracellular)
   Genes: MAP2916c

31. Magnesium-protoporphyrin IX chelatase, EC 6.6.1.1
   H2O + ATP + Mg(2+) + Protoporphyrin <=> 3 H(+) + ADP + phosphate + Mg-protoporphyrin  (intracellular)
   Genes: MAP0905 or MAP2919c

32. 5-aminolevulinate hydro-lyase (adding 5-aminolevulinate and cyclizing; porphobilinogen-forming), EC 4.2.1.24
   H(+) + 2 H2O + porphobilinogen(1-) <=> 2 5-aminolevulinate  (intracellular)
   Genes: MAP4005

33. Precorrin 8X 11,12-methylmutase, EC 5.4.1.2
   H(+) + precorrin-8X(7-) <=> hydrogenobyrinate  (intracellular)
   Genes: MAP1811

34. R05224, EC 6.3.5.9
   2 H2O + 2 ATP + 2 L-glutamine zwitterion + hydrogenobyrinate <=> 2 H(+) + 2 ADP + 2 L-glutamate + 2 phosphate + hydrogenobyrinate a,c-diamide  (intracellular)
   Genes: MAP2917c

35. cobyrinate:L-glutamine amido-ligase (ADP-forming), EC 6.3.5.11
   2 H(+) + 2 ADP + 2 L-glutamate + 2 phosphate + cob(II)yrinic acid a,c diamide(4-) <=> cob(II)yrinate(6-) + 2 H2O + 2 ATP + 2 L-glutamine zwitterion  (intracellular)
   Genes: MAP2917c

36. R05814, EC 5.4.1.2
   cob(II)yrinate(6-) <=> cobalt-precorrin-8X  (intracellular)
   Genes: MAP1811

37. R05225, EC 6.3.5.10
   4 H(+) + 4 ADP + adenosylcobyrate + 4 L-glutamate + 4 phosphate <=> adenosylcob(III)yrinate a,c-diamide + 4 H2O + 4 ATP + 4 L-glutamine zwitterion  (intracellular)
   Genes: MAP2933c

38. ATP:cob(I)yrinic acid-a,c-diamide Cobeta-adenosyltransferase, EC 2.5.1.17
   H(+) + ATP + Cob(I)yrinate a,c diamide <=> adenosylcob(III)yrinate a,c-diamide + triphosphate(4-)  (intracellular)
   Genes: MAP2918c

39. ATP:cobinamide Cobeta-adenosyltransferase, EC 2.5.1.17
   H(+) + cob(I)inamide + ATP <=> triphosphate(4-) + adenosylcobinamide  (intracellular)
   Genes: MAP2918c

40. R05221, EC 2.7.1.156
   H(+) + ADP + adenosylcobinamide phosphate(1-) <=> ATP + adenosylcobinamide  (intracellular)
   Genes: MAP1947

41. R06558, EC 2.7.1.156
   H(+) + GTP + adenosylcobinamide <=> H(+) + GDP(2-) + adenosylcobinamide phosphate(1-)  (intracellular)
   Genes: MAP1947

42. adenosylcobyric acid:(R)-1-aminopropan-2-yl phosphate ligase, EC 6.3.1.10
   H(+) + ADP + adenosylcobinamide phosphate(1-) + phosphate <=> (R)-1-ammoniopropan-2-yl phosphate(1-) + ATP + adenosylcobyrate  (intracellular)
   Genes: MAP1987c

43. adenosylcobyric acid:(R)-1-aminopropan-2-ol ligase (ADP-forming), EC 6.3.1.10
   H(+) + adenosylcobinamide + ADP + phosphate <=> (2R)-2-hydroxypropylammonium + ATP + adenosylcobyrate  (intracellular)
   Genes: MAP1987c

44. adenosylcobinamide amidohydrolase, EC 3.5.1.90
   H2O + adenosylcobinamide <=> (2R)-2-hydroxypropylammonium + adenosylcobyrate  (intracellular)
   Genes: MAP1987c

45. hydrogenobyrinic-acid-a,c-diamide:cobalt cobalt-ligase (ADP-forming), EC 6.6.1.2
   H2O + ATP + Co(2+) + hydrogenobyrinate a,c-diamide <=> 3 H(+) + ADP + phosphate + cob(II)yrinic acid a,c diamide(4-)  (intracellular)
   Genes: MAP1805c

46. Nicotinate-nucleotide:dimethylbenzimidazole phospho-D-ribosyltransferase, EC 2.4.2.21
   H(+) + alpha-ribazole 5'-phosphate(2-) + nicotinate <=> 5,6-dimethylbenzimidazole + nicotinate beta-D-ribonucleotide  (intracellular)
   Genes: MAP1948